The Consensus Genome-Scale Metabolic Model of Yeast (hongzhonglu/digital_cell_course): Sphingolipid metabolism
Organism: Saccharomyces cerevisiae S288C
75 reactions and 5 genes.

- H2O + mannosylinositol phosphorylceramide A (C24) => ceramide-1 (C24) + mannose-1D-myo-inositol 1-phosphate in the endoplasmic reticulum. IPS phospholipase C (EC 3.1.4.-), encoded by ISC1 [YER019W]. PMID 11006294, 18296751.
- ceramide-1 (C24) + H+ + NADPH + oxygen => ceramide-2 (C24) + H2O + NADP(+) in the endoplasmic reticulum. ceramide-1 hydroxylase (24C) (EC 1.-.-.-), encoded by SUR2 [YDR297W]. PMID 18296751, 9368039.
- ceramide-2 (C24) + H+ + NADPH + oxygen => ceramide-3 (C24) + H2O + NADP(+) in the endoplasmic reticulum. ceramide-3 synthase (24C) (EC 1.-.-.-), encoded by SCS7 [YMR272C]. PMID 18296751, 9368039.
- ceramide-3 (C24) + H+ + NADPH + oxygen => ceramide-4 (C24) + H2O + NADP(+) in the endoplasmic reticulum. ceramide-4 synthase (24C) (EC 1.-.-.-), encoded by SCS7 [YMR272C]. PMID 18296751, 9368039.
- ceramide-2 (C24) + H2O => lignoceric acid + phytosphingosine in the endoplasmic reticulum. dihydroceramidase (EC 3.5.1.-), encoded by YDC1 [YPL087W]. PMID 10900202, 18296751. model.S(611,299) curated (PR #222)
- lignoceric acid + sphinganine <=> ceramide-1 (C24) + H2O in the endoplasmic reticulum. dihydroceramidase (EC 3.5.1.-), encoded by YDC1 [YPL087W]. PMID 10900202, 18296751. model.S(611,297) curated (PR #222)
- ceramide-1 (C24) + H+ + NADPH + oxygen => ceramide-2' (C24) + H2O + NADP(+) in the endoplasmic reticulum. ceramide-1 hydroxylase (24C) (EC 1.-.-.-), encoded by SCS7 [YMR272C]. PMID 18296751, 9368039.
- H2O + mannosylinositol phosphorylceramide A (C26) => ceramide-1 (C26) + mannose-1D-myo-inositol 1-phosphate in the endoplasmic reticulum. IPS phospholipase C (EC 3.1.4.-), encoded by ISC1 [YER019W]. PMID 11006294, 18296751.
- ceramide-1 (C26) + H+ + NADPH + oxygen => ceramide-2 (C26) + H2O + NADP(+) in the endoplasmic reticulum. ceramide-1 hydroxylase (26C) (EC 1.-.-.-), encoded by SUR2 [YDR297W]. PMID 18296751, 9368039.
- ceramide-2 (C26) + H+ + NADPH + oxygen => ceramide-3 (C26) + H2O + NADP(+) in the endoplasmic reticulum. ceramide-3 synthase (26C) (EC 1.-.-.-), encoded by SCS7 [YMR272C]. PMID 18296751, 9368039.
- ceramide-3 (C26) + H+ + NADPH + oxygen => ceramide-4 (C26) + H2O + NADP(+) in the endoplasmic reticulum. ceramide-4 synthase (26C) (EC 1.-.-.-), encoded by SCS7 [YMR272C]. PMID 18296751, 9368039.
- ceramide-2 (C26) + H2O => cerotic acid + phytosphingosine in the endoplasmic reticulum. dihydroceramidase (EC 3.5.1.-), encoded by YDC1 [YPL087W]. PMID 10900202, 18296751. model.S(611,300) curated (PR #222)
- cerotic acid + sphinganine <=> ceramide-1 (C26) + H2O in the endoplasmic reticulum. dihydroceramidase (EC 3.5.1.-), encoded by YDC1 [YPL087W]. PMID 10900202, 18296751. model.S(611,298) curated (PR #222)
- ceramide-1 (C26) + H+ + NADPH + oxygen => ceramide-2' (C26) + H2O + NADP(+) in the endoplasmic reticulum. ceramide-1 hydroxylase (26C) (EC 1.-.-.-), encoded by SCS7 [YMR272C]. PMID 18296751, 9368039.
- H2O + mannosylinositol phosphorylceramide B' (C24) => ceramide-2' (C24) + mannose-1D-myo-inositol 1-phosphate in the endoplasmic reticulum. IPS phospholipase C (EC 3.1.4.-), encoded by ISC1 [YER019W]. PMID 11006294, 18296751.
- H2O + mannosylinositol phosphorylceramide B' (C26) => ceramide-2' (C26) + mannose-1D-myo-inositol 1-phosphate in the endoplasmic reticulum. IPS phospholipase C (EC 3.1.4.-), encoded by ISC1 [YER019W]. PMID 11006294, 18296751.
- H2O + mannosylinositol phosphorylceramide B (C24) => ceramide-2 (C24) + mannose-1D-myo-inositol 1-phosphate in the endoplasmic reticulum. IPS phospholipase C (EC 3.1.4.-), encoded by ISC1 [YER019W]. PMID 11006294, 18296751.
- H2O + mannosylinositol phosphorylceramide B (C26) => ceramide-2 (C26) + mannose-1D-myo-inositol 1-phosphate in the endoplasmic reticulum. IPS phospholipase C (EC 3.1.4.-), encoded by ISC1 [YER019W]. PMID 11006294, 18296751.
- H2O + mannosylinositol phosphorylceramide C (C24) => ceramide-3 (C24) + mannose-1D-myo-inositol 1-phosphate in the endoplasmic reticulum. IPS phospholipase C (EC 3.1.4.-), encoded by ISC1 [YER019W]. PMID 11006294, 18296751.
- H2O + mannosylinositol phosphorylceramide C (C26) => ceramide-3 (C26) + mannose-1D-myo-inositol 1-phosphate in the endoplasmic reticulum. IPS phospholipase C (EC 3.1.4.-), encoded by ISC1 [YER019W]. PMID 11006294, 18296751.
- H2O + mannosylinositol phosphorylceramide D (C24) => ceramide-4 (C24) + mannose-1D-myo-inositol 1-phosphate in the endoplasmic reticulum. IPS phospholipase C (EC 3.1.4.-), encoded by ISC1 [YER019W]. PMID 11006294, 18296751.
- H2O + mannosylinositol phosphorylceramide D (C26) => ceramide-4 (C26) + mannose-1D-myo-inositol 1-phosphate in the endoplasmic reticulum. IPS phospholipase C (EC 3.1.4.-), encoded by ISC1 [YER019W]. PMID 11006294, 18296751.
- H2O + inositol phosphomannosylinositol phosphoceramide A (C24) => ceramide-1 (C24) + mannose-(1D-myo-inositol 1-phosphate)2 in the endoplasmic reticulum. IPS phospholipase C (EC 3.1.4.-), encoded by ISC1 [YER019W]. PMID 11006294, 18296751.
- H2O + inositol phosphomannosylinositol phosphoceramide A (C26) => ceramide-1 (C26) + mannose-(1D-myo-inositol 1-phosphate)2 in the endoplasmic reticulum. IPS phospholipase C (EC 3.1.4.-), encoded by ISC1 [YER019W]. PMID 11006294, 18296751.
- H2O + inositol phosphomannosylinositol phosphoceramide B' (C24) => ceramide-2' (C24) + mannose-(1D-myo-inositol 1-phosphate)2 in the endoplasmic reticulum. IPS phospholipase C (EC 3.1.4.-), encoded by ISC1 [YER019W]. PMID 11006294, 18296751.
- H2O + inositol phosphomannosylinositol phosphoceramide B' (C26) => ceramide-2' (C26) + mannose-(1D-myo-inositol 1-phosphate)2 in the endoplasmic reticulum. IPS phospholipase C (EC 3.1.4.-), encoded by ISC1 [YER019W]. PMID 11006294, 18296751.
- H2O + inositol phosphomannosylinositol phosphoceramide B (C24) => ceramide-2 (C24) + mannose-(1D-myo-inositol 1-phosphate)2 in the endoplasmic reticulum. IPS phospholipase C (EC 3.1.4.-), encoded by ISC1 [YER019W]. PMID 11006294, 18296751.
- H2O + inositol phosphomannosylinositol phosphoceramide B (C26) => ceramide-2 (C26) + mannose-(1D-myo-inositol 1-phosphate)2 in the endoplasmic reticulum. IPS phospholipase C (EC 3.1.4.-), encoded by ISC1 [YER019W]. PMID 11006294, 18296751.
- H2O + inositol phosphomannosylinositol phosphoceramide C (C24) => ceramide-3 (C24) + mannose-(1D-myo-inositol 1-phosphate)2 in the endoplasmic reticulum. IPS phospholipase C (EC 3.1.4.-), encoded by ISC1 [YER019W]. PMID 11006294, 18296751.
- H2O + inositol phosphomannosylinositol phosphoceramide C (C26) => ceramide-3 (C26) + mannose-(1D-myo-inositol 1-phosphate)2 in the endoplasmic reticulum. IPS phospholipase C (EC 3.1.4.-), encoded by ISC1 [YER019W]. PMID 11006294, 18296751.
- H2O + inositol phosphomannosylinositol phosphoceramide D (C24) => ceramide-4 (C24) + mannose-(1D-myo-inositol 1-phosphate)2 in the endoplasmic reticulum. IPS phospholipase C (EC 3.1.4.-), encoded by ISC1 [YER019W]. PMID 11006294, 18296751.
- H2O + inositol phosphomannosylinositol phosphoceramide D (C26) => ceramide-4 (C26) + mannose-(1D-myo-inositol 1-phosphate)2 in the endoplasmic reticulum. IPS phospholipase C (EC 3.1.4.-), encoded by ISC1 [YER019W]. PMID 11006294, 18296751.
- H2O + inositol-P-ceramide A (C24) => 1D-myo-inositol 3-phosphate + ceramide-1 (C24) + 2 H+ in the mitochondrion. IPS phospholipase C (EC 3.1.4.-), encoded by ISC1 [YER019W]. PMID 17880915, 18296751. model.S(606,481) curated (PR #222)
- H2O + inositol-P-ceramide A (C26) => 1D-myo-inositol 3-phosphate + ceramide-1 (C26) + 2 H+ in the mitochondrion. IPS phospholipase C (EC 3.1.4.-), encoded by ISC1 [YER019W]. PMID 17880915, 18296751. model.S(606,482) curated (PR #222)
- H2O + inositol-P-ceramide B' (C24) => 1D-myo-inositol 3-phosphate + ceramide-2' (C24) + 2 H+ in the mitochondrion. IPS phospholipase C (EC 3.1.4.-), encoded by ISC1 [YER019W]. PMID 17880915, 18296751. model.S(606,483) curated (PR #222)
- H2O + inositol-P-ceramide B' (C26) => 1D-myo-inositol 3-phosphate + ceramide-2' (C26) + 2 H+ in the mitochondrion. IPS phospholipase C (EC 3.1.4.-), encoded by ISC1 [YER019W]. PMID 17880915, 18296751. model.S(606,484) curated (PR #222)
- H2O + inositol-P-ceramide B (C24) => 1D-myo-inositol 3-phosphate + ceramide-2 (C24) + 2 H+ in the mitochondrion. IPS phospholipase C (EC 3.1.4.-), encoded by ISC1 [YER019W]. PMID 17880915, 18296751. model.S(606,485) curated (PR #222)
- H2O + inositol-P-ceramide B (C26) => 1D-myo-inositol 3-phosphate + ceramide-2 (C26) + 2 H+ in the mitochondrion. IPS phospholipase C (EC 3.1.4.-), encoded by ISC1 [YER019W]. PMID 17880915, 18296751. model.S(606,486) curated (PR #222)
- H2O + inositol-P-ceramide C (C24) => 1D-myo-inositol 3-phosphate + ceramide-3 (C24) + 2 H+ in the mitochondrion. IPS phospholipase C (EC 3.1.4.-), encoded by ISC1 [YER019W]. PMID 17880915, 18296751. model.S(606,487) curated (PR #222)
- H2O + inositol-P-ceramide C (C26) => 1D-myo-inositol 3-phosphate + ceramide-3 (C26) + 2 H+ in the mitochondrion. IPS phospholipase C (EC 3.1.4.-), encoded by ISC1 [YER019W]. PMID 17880915, 18296751. model.S(606,488) curated (PR #222)
- H2O + inositol-P-ceramide D (C24) => 1D-myo-inositol 3-phosphate + ceramide-4 (C24) + 2 H+ in the mitochondrion. IPS phospholipase C (EC 3.1.4.-), encoded by ISC1 [YER019W]. PMID 17880915, 18296751. model.S(606,489) curated (PR #222)
- H2O + inositol-P-ceramide D (C26) => 1D-myo-inositol 3-phosphate + ceramide-4 (C26) + 2 H+ in the mitochondrion. IPS phospholipase C (EC 3.1.4.-), encoded by ISC1 [YER019W]. PMID 17880915, 18296751. model.S(606,490) curated (PR #222)
- H2O + mannosylinositol phosphorylceramide A (C24) => ceramide-1 (C24) + mannose-1D-myo-inositol 1-phosphate in the mitochondrion. IPS phospholipase C (EC 3.1.4.-), encoded by ISC1 [YER019W]. PMID 17880915, 18296751.
- H2O + mannosylinositol phosphorylceramide A (C26) => ceramide-1 (C26) + mannose-1D-myo-inositol 1-phosphate in the mitochondrion. IPS phospholipase C (EC 3.1.4.-), encoded by ISC1 [YER019W]. PMID 17880915, 18296751.
- H2O + mannosylinositol phosphorylceramide B' (C24) => ceramide-2' (C24) + mannose-1D-myo-inositol 1-phosphate in the mitochondrion. IPS phospholipase C (EC 3.1.4.-), encoded by ISC1 [YER019W]. PMID 17880915, 18296751.
- H2O + mannosylinositol phosphorylceramide B' (C26) => ceramide-2' (C26) + mannose-1D-myo-inositol 1-phosphate in the mitochondrion. IPS phospholipase C (EC 3.1.4.-), encoded by ISC1 [YER019W]. PMID 17880915, 18296751.
- H2O + mannosylinositol phosphorylceramide B (C24) => ceramide-2 (C24) + mannose-1D-myo-inositol 1-phosphate in the mitochondrion. IPS phospholipase C (EC 3.1.4.-), encoded by ISC1 [YER019W]. PMID 17880915, 18296751.
- H2O + mannosylinositol phosphorylceramide B (C26) => ceramide-2 (C26) + mannose-1D-myo-inositol 1-phosphate in the mitochondrion. IPS phospholipase C (EC 3.1.4.-), encoded by ISC1 [YER019W]. PMID 17880915, 18296751.
- H2O + mannosylinositol phosphorylceramide C (C24) => ceramide-3 (C24) + mannose-1D-myo-inositol 1-phosphate in the mitochondrion. IPS phospholipase C (EC 3.1.4.-), encoded by ISC1 [YER019W]. PMID 17880915, 18296751.
- H2O + mannosylinositol phosphorylceramide C (C26) => ceramide-3 (C26) + mannose-1D-myo-inositol 1-phosphate in the mitochondrion. IPS phospholipase C (EC 3.1.4.-), encoded by ISC1 [YER019W]. PMID 17880915, 18296751.
- H2O + mannosylinositol phosphorylceramide D (C24) => ceramide-4 (C24) + mannose-1D-myo-inositol 1-phosphate in the mitochondrion. IPS phospholipase C (EC 3.1.4.-), encoded by ISC1 [YER019W]. PMID 17880915, 18296751.
- H2O + mannosylinositol phosphorylceramide D (C26) => ceramide-4 (C26) + mannose-1D-myo-inositol 1-phosphate in the mitochondrion. IPS phospholipase C (EC 3.1.4.-), encoded by ISC1 [YER019W]. PMID 17880915, 18296751.
- H2O + inositol phosphomannosylinositol phosphoceramide A (C24) => ceramide-1 (C24) + mannose-(1D-myo-inositol 1-phosphate)2 in the mitochondrion. IPS phospholipase C (EC 3.1.4.-), encoded by ISC1 [YER019W]. PMID 17880915, 18296751.
- H2O + inositol phosphomannosylinositol phosphoceramide A (C26) => ceramide-1 (C26) + mannose-(1D-myo-inositol 1-phosphate)2 in the mitochondrion. IPS phospholipase C (EC 3.1.4.-), encoded by ISC1 [YER019W]. PMID 17880915, 18296751.
- H2O + inositol phosphomannosylinositol phosphoceramide B' (C24) => ceramide-2' (C24) + mannose-(1D-myo-inositol 1-phosphate)2 in the mitochondrion. IPS phospholipase C (EC 3.1.4.-), encoded by ISC1 [YER019W]. PMID 17880915, 18296751.
- H2O + inositol phosphomannosylinositol phosphoceramide B' (C26) => ceramide-2' (C26) + mannose-(1D-myo-inositol 1-phosphate)2 in the mitochondrion. IPS phospholipase C (EC 3.1.4.-), encoded by ISC1 [YER019W]. PMID 17880915, 18296751.
- H2O + inositol phosphomannosylinositol phosphoceramide B (C24) => ceramide-2 (C24) + mannose-(1D-myo-inositol 1-phosphate)2 in the mitochondrion. IPS phospholipase C (EC 3.1.4.-), encoded by ISC1 [YER019W]. PMID 17880915, 18296751.
- H2O + inositol phosphomannosylinositol phosphoceramide B (C26) => ceramide-2 (C26) + mannose-(1D-myo-inositol 1-phosphate)2 in the mitochondrion. IPS phospholipase C (EC 3.1.4.-), encoded by ISC1 [YER019W]. PMID 17880915, 18296751.
- H2O + inositol phosphomannosylinositol phosphoceramide C (C24) => ceramide-3 (C24) + mannose-(1D-myo-inositol 1-phosphate)2 in the mitochondrion. IPS phospholipase C (EC 3.1.4.-), encoded by ISC1 [YER019W]. PMID 17880915, 18296751.
- H2O + inositol phosphomannosylinositol phosphoceramide C (C26) => ceramide-3 (C26) + mannose-(1D-myo-inositol 1-phosphate)2 in the mitochondrion. IPS phospholipase C (EC 3.1.4.-), encoded by ISC1 [YER019W]. PMID 17880915, 18296751.
- H2O + inositol phosphomannosylinositol phosphoceramide D (C24) => ceramide-4 (C24) + mannose-(1D-myo-inositol 1-phosphate)2 in the mitochondrion. IPS phospholipase C (EC 3.1.4.-), encoded by ISC1 [YER019W]. PMID 17880915, 18296751.
- H2O + inositol phosphomannosylinositol phosphoceramide D (C26) => ceramide-4 (C26) + mannose-(1D-myo-inositol 1-phosphate)2 in the mitochondrion. IPS phospholipase C (EC 3.1.4.-), encoded by ISC1 [YER019W]. PMID 17880915, 18296751.
- H2O + inositol-P-ceramide A (C24) => 1D-myo-inositol 1-phosphate + ceramide-1 (C24) + 2 H+ in the endoplasmic reticulum. IPS phospholipase C (EC 3.1.4.-), encoded by ISC1 [YER019W]. PMID 11006294, 18296751. model.S(602,511) curated (PR #222)
- H2O + inositol-P-ceramide A (C26) => 1D-myo-inositol 1-phosphate + ceramide-1 (C26) + 2 H+ in the endoplasmic reticulum. IPS phospholipase C (EC 3.1.4.-), encoded by ISC1 [YER019W]. PMID 11006294, 18296751. model.S(602,512) curated (PR #222)
- H2O + inositol-P-ceramide B' (C24) => 1D-myo-inositol 1-phosphate + ceramide-2' (C24) + 2 H+ in the endoplasmic reticulum. IPS phospholipase C (EC 3.1.4.-), encoded by ISC1 [YER019W]. PMID 11006294, 18296751. model.S(602,513) curated (PR #222)
- H2O + inositol-P-ceramide B' (C26) => 1D-myo-inositol 1-phosphate + ceramide-2' (C26) + 2 H+ in the endoplasmic reticulum. IPS phospholipase C (EC 3.1.4.-), encoded by ISC1 [YER019W]. PMID 11006294, 18296751. model.S(602,514) curated (PR #222)
- H2O + inositol-P-ceramide B (C24) => 1D-myo-inositol 1-phosphate + ceramide-2 (C24) + 2 H+ in the endoplasmic reticulum. IPS phospholipase C (EC 3.1.4.-), encoded by ISC1 [YER019W]. PMID 11006294, 18296751. model.S(602,515) curated (PR #222)
- H2O + inositol-P-ceramide B (C26) => 1D-myo-inositol 1-phosphate + ceramide-2 (C26) + 2 H+ in the endoplasmic reticulum. IPS phospholipase C (EC 3.1.4.-), encoded by ISC1 [YER019W]. PMID 11006294, 18296751. model.S(602,516) curated (PR #222)
- H2O + inositol-P-ceramide C (C24) => 1D-myo-inositol 1-phosphate + ceramide-3 (C24) + 2 H+ in the endoplasmic reticulum. IPS phospholipase C (EC 3.1.4.-), encoded by ISC1 [YER019W]. PMID 11006294, 18296751. model.S(602,517) curated (PR #222)
- H2O + inositol-P-ceramide C (C26) => 1D-myo-inositol 1-phosphate + ceramide-3 (C26) + 2 H+ in the endoplasmic reticulum. IPS phospholipase C (EC 3.1.4.-), encoded by ISC1 [YER019W]. PMID 11006294, 18296751. model.S(602,518) curated (PR #222)
- H2O + inositol-P-ceramide D (C24) => 1D-myo-inositol 1-phosphate + ceramide-4 (C24) + 2 H+ in the endoplasmic reticulum. IPS phospholipase C (EC 3.1.4.-), encoded by ISC1 [YER019W]. PMID 11006294, 18296751. model.S(602,519) curated (PR #222)
- H2O + inositol-P-ceramide D (C26) => 1D-myo-inositol 1-phosphate + ceramide-4 (C26) + 2 H+ in the endoplasmic reticulum. IPS phospholipase C (EC 3.1.4.-), encoded by ISC1 [YER019W]. PMID 11006294, 18296751. model.S(602,520) curated (PR #222)
- phytosphingosine 1-phosphate => 2-hydroxyhexadecanal + O-phosphoethanolamine in the endoplasmic reticulum. Phytosphingosine phosphate lyase (EC 4.1.2.27), encoded by DPL1 [YDR294C]. PMID 18296751, 9334171.
- H+ + NADPH + oxygen + sphinganine => H2O + NADP(+) + phytosphingosine in the endoplasmic reticulum. phytosphingosine synthesis (EC 1.-.-.-), encoded by SUR2 [YDR297W]. PMID 18296751, 9368039. MetaNetX ID curated (PR #220) | alternative MetaNetX ID MNXR110321 (PR #220)
- sphinganine 1-phosphate => hexadecanal + O-phosphoethanolamine in the endoplasmic reticulum. sphinganine phosphate lyase (EC 4.1.2.27), encoded by DPL1 [YDR294C]. PMID 18296751, 9334171.